Lactobacillus uvarum DSM 19971 (Tjmoutinho/Lactobacillus): Tryptophan metabolism
Organism: Liquorilactobacillus uvarum DSM 19971
4 reactions and 4 genes.
The model file names no subsystems; reactions are grouped by the subsystem or pathway that their identifiers have in BiGG, VMH, KEGG or MetaCyc, so a group may be only a fragment of its pathway.

reaction | equation | compartment | EC | gene rule | PMID
rxn03366 | H2O + NADP + 5-(2'-Formylethyl)-4,6-dihydroxypicolinate ⇌ NADPH + 2 H+ + 5-(2'-Carboxyethyl)-4,6-dihydroxypicolinate | cytosol | 1.2.1.- | 1423812_._3_._peg_._1328 or 1423812_._3_._peg_._2632 | -
rxn03365 | H2O + NAD + 5-(2'-Formylethyl)-4,6-dihydroxypicolinate ⇌ NADH + 2 H+ + 5-(2'-Carboxyethyl)-4,6-dihydroxypicolinate | cytosol | 1.2.1.- | 1423812_._3_._peg_._1328 or 1423812_._3_._peg_._2632 | -
2-oxoadipate dehydrogenase complex | NAD + CoA + H+ + 2-Oxoadipate ⇌ NADH + CO2 + Glutaryl-CoA | cytosol | 1.2.4.2, 1.8.1.4, 2.3.1.61 | 1423812_._3_._peg_._2387 | -
Indole-3-acetamide amidohydrolase | H2O + Indole-3-acetamide → NH3 + Indoleacetate | cytosol | 3.5.1.4 | 1423812_._3_._peg_._1700 | -